Porphyrin metabolism - Porphyromonas gingivalis W83
KEGG pathway pgi00860
Organism: Porphyromonas gingivalis W83 (Prokaryotes > Bacteria > Bacteroidota > Porphyromonas)
Genes are placed on KEGG's reference pathway by orthology. The organism may not use every step.
Class: Metabolism > Metabolism of cofactors and vitamins

[Cobalamin biosynthesis, cobyrinate a,c-diamide => cobalamin (module M00122, partly present)]
(1) Cob(II)yrinate a,c diamide => Adenosyl cobyrinate a,c diamide. 2 ATP + 2 Cob(II)yrinate a,c diamide + [Reduced NADPH---hemoprotein reductase] <=> 2 Triphosphate + 2 Adenosyl cobyrinate a,c diamide + [Oxidized NADPH---hemoprotein reductase] (R12184, EC 2.5.1.17). Catalysed by cob(I)alamin adenosyltransferase: PG_1124, PG_1162.
(2) Adenosyl cobyrinate a,c diamide => Adenosyl cobyrinate hexaamide. Reaction R05225. No gene is listed for this step.
(3) Adenosyl cobyrinate hexaamide => Adenosyl cobinamide. ATP + Adenosyl cobyrinate hexaamide + (R)-1-Aminopropan-2-ol <=> ADP + Orthophosphate + Adenosyl cobinamide (R07302, EC 6.3.1.10). Catalysed by adenosylcobinamide-phosphate synthase: cbiB (PG_1159).
(4) Adenosyl cobinamide => Adenosyl cobinamide phosphate. Adenosyl cobinamide + ATP <=> Adenosyl cobinamide phosphate + ADP (R05221, EC 2.7.1.156). Catalysed by adenosylcobinamide kinase / adenosylcobinamide-phosphate guanylyltransferase: cobU (PG_0701). Alternatively: Adenosyl cobinamide + GTP <=> Adenosyl cobinamide phosphate + GDP (R06558, EC 2.7.1.156). Catalysed by adenosylcobinamide kinase / adenosylcobinamide-phosphate guanylyltransferase: cobU.
Alternative to steps 3-4: Adenosyl cobyrinate hexaamide => Adenosyl cobinamide phosphate. Adenosyl cobyrinate hexaamide + D-1-Aminopropan-2-ol O-phosphate + ATP <=> Adenosyl cobinamide phosphate + ADP + Orthophosphate (R06529, EC 6.3.1.10). Catalysed by adenosylcobinamide-phosphate synthase: cbiB.
(5) Adenosyl cobinamide phosphate => Adenosine-GDP-cobinamide. Adenosyl cobinamide phosphate + GTP <=> Adenosine-GDP-cobinamide + Diphosphate (R05222, EC 2.7.7.62). Catalysed by adenosylcobinamide kinase / adenosylcobinamide-phosphate guanylyltransferase: cobU.
(6) New starting compound: Dimethylbenzimidazole => N1-(5-Phospho-alpha-D-ribosyl)-5,6-dimethylbenzimidazole. Nicotinate D-ribonucleotide + Dimethylbenzimidazole <=> Nicotinate + N1-(5-Phospho-alpha-D-ribosyl)-5,6-dimethylbenzimidazole + H+ (R04148, EC 2.4.2.21). Catalysed by nicotinate-nucleotide--dimethylbenzimidazole phosphoribosyltransferase: PG_0702.
(7) N1-(5-Phospho-alpha-D-ribosyl)-5,6-dimethylbenzimidazole => alpha-Ribazole. N1-(5-Phospho-alpha-D-ribosyl)-5,6-dimethylbenzimidazole + H2O <=> alpha-Ribazole + Orthophosphate (R04594, EC 3.1.3.73). Catalysed by alpha-ribazole phosphatase: PG_0704, PG_2026.
(8) Adenosine-GDP-cobinamide + alpha-Ribazole => Cobamide coenzyme. Cobamide coenzyme + GMP <=> Adenosine-GDP-cobinamide + alpha-Ribazole (R05223, EC 2.7.8.26). Catalysed by adenosylcobinamide-GDP ribazoletransferase: PG_0703.

[Further reactions]
Sirohydrochlorin => Cobalt-sirohydrochlorin. Sirohydrochlorin + Cobalt ion <=> Cobalt-sirohydrochlorin + 2 H+ (R05807, EC 4.99.1.3). Catalysed by sirohydrochlorin cobaltochelatase: fetB (PG_0669).
Cobalt-sirohydrochlorin => Cobalt-factor III. Cobalt-sirohydrochlorin + S-Adenosyl-L-methionine <=> Cobalt-factor III + S-Adenosyl-L-homocysteine (R05808, EC 2.1.1.151). Catalysed by precorrin-2/cobalt-factor-2 C20-methyltransferase: PG_0480.
Cobalt-precorrin 5B => Cobalt-precorrin 6. Cobalt-precorrin 5B + S-Adenosyl-L-methionine <=> Cobalt-precorrin 6 + S-Adenosyl-L-homocysteine (R07773, EC 2.1.1.195). Catalysed by cobalt-precorrin-5B (C1)-methyltransferase: PG_0210.
Cobalt-dihydro-precorrin 6 => Cobalt-precorrin 7. Cobalt-dihydro-precorrin 6 + S-Adenosyl-L-methionine <=> Cobalt-precorrin 7 + S-Adenosyl-L-homocysteine + CO2 (R07774, EC 2.1.1.196). Catalysed by precorrin-6B C5,15-methyltransferase / cobalt-precorrin-6B C5,C15-methyltransferase: cobL (PG_0212).
Cobalt-precorrin 7 => Cobalt-precorrin 8. Cobalt-precorrin 7 + S-Adenosyl-L-methionine <=> Cobalt-precorrin 8 + S-Adenosyl-L-homocysteine (R07775, EC 2.1.1.289). Catalysed by precorrin-6B C5,15-methyltransferase / cobalt-precorrin-6B C5,C15-methyltransferase: cobL.
Cobyrinate => Cob(II)yrinate a,c diamide. Cobyrinate + 2 L-Glutamine + 2 ATP + 2 H2O <=> Cob(II)yrinate a,c diamide + 2 L-Glutamate + 2 ADP + 2 Orthophosphate (R05815, EC 6.3.5.11). Catalysed by cobyrinic acid a,c-diamide synthase: cbiA (PG_1163).
Precorrin 2 => Precorrin 3A. S-Adenosyl-L-methionine + Precorrin 2 <=> S-Adenosyl-L-homocysteine + Precorrin 3A + H+ (R03948, EC 2.1.1.130). Catalysed by precorrin-2/cobalt-factor-2 C20-methyltransferase: PG_0480.
Precorrin 6Y => Precorrin 8X. 2 S-Adenosyl-L-methionine + Precorrin 6Y <=> 2 S-Adenosyl-L-homocysteine + Precorrin 8X + CO2 (R05149, EC 2.1.1.132). Catalysed by precorrin-6B C5,15-methyltransferase / cobalt-precorrin-6B C5,C15-methyltransferase: cobL.
Hydrogenobyrinate => Hydrogenobyrinate a,c diamide. Hydrogenobyrinate + 2 L-Glutamine + 2 ATP + 2 H2O <=> Hydrogenobyrinate a,c diamide + 2 Orthophosphate + 2 L-Glutamate + 2 ADP (R05224, EC 6.3.5.9). Catalysed by cobyrinic acid a,c-diamide synthase: cbiA.
Hydrogenobyrinate a,c diamide => Cob(II)yrinate a,c diamide. Hydrogenobyrinate a,c diamide + Cobalt ion + ATP + H2O <=> Cob(II)yrinate a,c diamide + Orthophosphate + ADP + H+ (R05227, EC 6.6.1.2). Catalysed by cobaltochelatase CobN: PG_1553.
L-Glutamate => L-Glutamyl-tRNA(Glu). tRNA(Glu) + L-Glutamate + ATP <=> L-Glutamyl-tRNA(Glu) + Diphosphate + AMP (R05578, EC 6.1.1.17). Catalysed by glutamyl-tRNA synthetase: gltX (PG_1566).
Hydroxymethylbilane => Uroporphyrinogen III. Hydroxymethylbilane <=> Uroporphyrinogen III + H2O (R03165, EC 4.2.1.75). Catalysed by uroporphyrinogen-III synthase: PG_0202.
Protoporphyrinogen IX => Protoporphyrin. Protoporphyrinogen IX + 3 Oxygen <=> Protoporphyrin + 3 Hydrogen peroxide (R03222, EC 1.3.3.4). Catalysed by protoporphyrinogen/coproporphyrinogen III oxidase: PG_2159.
Protoporphyrin => Heme. Protoporphyrin + Fe2+ <=> Heme + 2 H+ (R00310, EC 4.98.1.1). Catalysed by protoporphyrin/coproporphyrin ferrochelatase: hemH (PG_0127).
Coproporphyrinogen III => Coproporphyrin III. Coproporphyrinogen III + 3 Oxygen <=> Coproporphyrin III + 3 Hydrogen peroxide (R04178, EC 1.3.3.15). Catalysed by protoporphyrinogen/coproporphyrinogen III oxidase: PG_2159.
Coproporphyrin III => Fe-coproporphyrin III. Fe-coproporphyrin III + 2 H+ <=> Coproporphyrin III + Fe2+ (R11329, EC 4.99.1.9). Catalysed by protoporphyrin/coproporphyrin ferrochelatase: hemH.
Cob(I)yrinate a,c diamide => Adenosyl cobyrinate a,c diamide. Cob(I)yrinate a,c diamide + ATP <=> Adenosyl cobyrinate a,c diamide + Triphosphate (R05220, EC 2.5.1.17). Catalysed by cob(I)alamin adenosyltransferase: PG_1124, PG_1162.
Cob(I)alamin => Cobamide coenzyme. ATP + Cob(I)alamin <=> Triphosphate + Cobamide coenzyme (R01492, EC 2.5.1.17). Catalysed by cob(I)alamin adenosyltransferase: PG_1124, PG_1162.
L-Threonine O-3-phosphate => D-1-Aminopropan-2-ol O-phosphate. L-Threonine O-3-phosphate <=> D-1-Aminopropan-2-ol O-phosphate + CO2 (R06530, EC 4.1.1.81). Catalysed by threonine-phosphate decarboxylase: PG_0012, PG_1160.
Cobinamide => Adenosyl cobinamide. ATP + Cobinamide <=> Triphosphate + Adenosyl cobinamide (R07268, EC 2.5.1.17). Catalysed by cob(I)alamin adenosyltransferase: PG_1124, PG_1162.
